Pathway: Riboflavin metabolism - Parageobacillus thermoglucosidasius DSM 2542
KEGG pathway ptl00740
Organism: Parageobacillus thermoglucosidasius DSM 2542 (Prokaryotes > Bacteria > Bacilli > Parageobacillus)
Derived from the reference map by orthology, which does not show that the pathway is active here.
Class: Metabolism > Metabolism of cofactors and vitamins

[Riboflavin biosynthesis, plants and bacteria, GTP => riboflavin/FMN/FAD (module M00125, complete in this genome)]
1. GTP => 2,5-Diamino-6-(5-phospho-D-ribosylamino)pyrimidin-4(3H)-one. GTP + 4 H2O <=> Formate + 2,5-Diamino-6-(5-phospho-D-ribosylamino)pyrimidin-4(3H)-one + 2 Orthophosphate (R00425, EC 3.5.4.25). Catalysed by 3,4-dihydroxy 2-butanone 4-phosphate synthase / GTP cyclohydrolase II: AOT13_16035.
2. 2,5-Diamino-6-(5-phospho-D-ribosylamino)pyrimidin-4(3H)-one => 5-Amino-6-(5'-phosphoribosylamino)uracil. 2,5-Diamino-6-(5-phospho-D-ribosylamino)pyrimidin-4(3H)-one + H2O <=> 5-Amino-6-(5'-phosphoribosylamino)uracil + Ammonia (R03459, EC 3.5.4.26). Catalysed by diaminohydroxyphosphoribosylaminopyrimidine deaminase / 5-amino-6-(5-phosphoribosylamino)uracil reductase: AOT13_16045.
3. 5-Amino-6-(5'-phosphoribosylamino)uracil => 5-Amino-6-(5'-phospho-D-ribitylamino)uracil. 5-Amino-6-(5'-phospho-D-ribitylamino)uracil + NADP+ <=> 5-Amino-6-(5'-phosphoribosylamino)uracil + NADPH + H+ (R03458, EC 1.1.1.193). Catalysed by diaminohydroxyphosphoribosylaminopyrimidine deaminase / 5-amino-6-(5-phosphoribosylamino)uracil reductase: AOT13_16045.
4. 5-Amino-6-(5'-phospho-D-ribitylamino)uracil => 5-Amino-6-(1-D-ribitylamino)uracil. 5-Amino-6-(5'-phospho-D-ribitylamino)uracil + H2O <=> 5-Amino-6-(1-D-ribitylamino)uracil + Orthophosphate (R07280, EC 3.1.3.104). Catalysed by 5-amino-6-(5-phospho-D-ribitylamino)uracil phosphatase: AOT13_07130, AOT13_15145.
5. New starting compound: D-Ribulose 5-phosphate => L-3,4-Dihydroxybutan-2-one 4-phosphate. D-Ribulose 5-phosphate <=> L-3,4-Dihydroxybutan-2-one 4-phosphate + Formate (R07281, EC 4.1.99.12). Catalysed by 3,4-dihydroxy 2-butanone 4-phosphate synthase / GTP cyclohydrolase II: AOT13_16035.
6. 5-Amino-6-(1-D-ribitylamino)uracil + L-3,4-Dihydroxybutan-2-one 4-phosphate => 6,7-Dimethyl-8-(D-ribityl)lumazine. 5-Amino-6-(1-D-ribitylamino)uracil + L-3,4-Dihydroxybutan-2-one 4-phosphate <=> 6,7-Dimethyl-8-(D-ribityl)lumazine + 2 H2O + Orthophosphate (R04457, EC 2.5.1.78). Catalysed by 6,7-dimethyl-8-ribityllumazine synthase: ribH (AOT13_16030).
7. 6,7-Dimethyl-8-(D-ribityl)lumazine => Riboflavin. 2 6,7-Dimethyl-8-(D-ribityl)lumazine <=> Riboflavin + 5-Amino-6-(1-D-ribitylamino)uracil (R00066, EC 2.5.1.9). Catalysed by riboflavin synthase: AOT13_16040.
8. Riboflavin => FMN. ATP + Riboflavin <=> ADP + FMN (R00549, EC 2.7.1.26). Catalysed by riboflavin kinase / FMN adenylyltransferase: AOT13_09320, AOT13_14470.
9. FMN => FAD. ATP + FMN <=> Diphosphate + FAD (R00161, EC 2.7.7.2). Catalysed by riboflavin kinase / FMN adenylyltransferase: AOT13_09320, AOT13_14470.

[Further reactions]
  FMN => Reduced FMN. Reduced FMN + NADP+ <=> FMN + NADPH + H+ (R05706, EC 1.5.1.38). Catalysed by FMN reductase: AOT13_01660, AOT13_09595, AOT13_17860; FMN reductase (NADPH): AOT13_13625.
  FAD => FADH2. FAD + NADPH + H+ <=> FADH2 + NADP+ (R09520, EC 1.5.1.45). Catalysed by FAD reductase [NAD(P)H]: AOT13_04015.
  FAD => FADH2. FADH2 + NAD+ <=> FAD + NADH + H+ (R09748, EC 1.5.1.45). Catalysed by FAD reductase [NAD(P)H]: AOT13_04015.
  Dimethylallyl diphosphate => Dimethylallyl phosphate. Dimethylallyl diphosphate + H2O <=> Dimethylallyl phosphate + Orthophosphate (R12896, EC 3.6.1.-). Catalysed by ADP-ribose diphosphatase: AOT13_16160.
  Prenol => Dimethylallyl phosphate. Prenol + ATP <=> Dimethylallyl phosphate + ADP (R12897, EC 2.7.1.-). Catalysed by hydroxyethylthiazole kinase: AOT13_14395.

[Modules complete in this genome]
  Riboflavin biosynthesis, plants and bacteria, GTP => riboflavin/FMN/FAD (M00125)
